One subsystem of filtered-Reactions.tbl (DriesClose/Validation-PaRMMoSaHN), a genome-scale metabolic model of an organism or community that the file does not name: 20 reactions and 8 genes.

reaction | equation | compartment | EC | gene rule | PMID
Ethanol:NAD+ oxidoreductase | NAD + Ethanol <-> H+ + NADH + Acetaldehyde | cytosol | 1.1.1.1 | EGBHEG_22150 or EGBHEG_23635 | -
Glycerol:NAD+ oxidoreductase | NAD + Glycerol <-> H+ + NADH + D-Glyceraldehyde | cytosol | 1.1.1.1 | EGBHEG_13255 or EGBHEG_22150 or EGBHEG_23635 | -
Retinol:NAD+ oxidoreductase | NAD + Retinol <-> H+ + NADH + Retinal | cytosol | 1.1.1.1 | EGBHEG_22150 or EGBHEG_23635 | -
Propane-1,3-diol:NAD+ 1-oxidoreductase | H+ + NADH + Propanal <-> NAD + Optal | cytosol | 1.1.1.1 | EGBHEG_00960 or EGBHEG_12345 or EGBHEG_22150 or EGBHEG_23635 | -
Phenylethylalcohol:NAD+ oxidoreductase | NAD + 2-phenylethanol <-> H+ + NADH + alpha-Tolualdehyde | cytosol | 1.1.1.1 | EGBHEG_22150 or EGBHEG_23635 | -
4-Hydroxyphenylethanol:NAD+ oxidoreductase | NAD + Tyrosol <-> H+ + NADH + 4-Hydroxyphenylacetaldehyde | cytosol | 1.1.1.1 | EGBHEG_22150 or EGBHEG_23635 | -
rxn03282 | NAD + 5beta-Cholestane-3alpha,7alpha,26-triol <-> H+ + NADH + 3alpha,7alpha-Dihydroxy-5beta-cholestan-26-al | cytosol | 1.1.1.1 | EGBHEG_22150 or EGBHEG_23635 | -
3,4-Dihydroxyphenylethyleneglycol:NAD+ oxidoreductase | NAD + 3,4-Dihydroxyphenylethyleneglycol <-> H+ + NADH + 3,4-Dihydroxymandelaldehyde | cytosol | 1.1.1.1 | EGBHEG_22150 or EGBHEG_23635 | -
3-Methylbutanol:NAD(P) oxidoreductase | NAD + Isoamyl alcohol <-> H+ + NADH + 3-Methylbutanal | cytosol | 1.1.1.1 | EGBHEG_22150 or EGBHEG_23635 | -
1-hydroxymethylnaphthalene:NAD+ oxidoreductase | NAD + 1-Naphthalenemethanol <-> H+ + NADH + 1-Naphthaldehyde | cytosol | 1.1.1.1 | EGBHEG_22150 or EGBHEG_23635 | -
(2-naphthyl)methanol:NAD+ oxidoreductase | NAD + (2-Naphthyl)methanol <-> H+ + NADH + 2-Naphthaldehyde | cytosol | 1.1.1.1 | EGBHEG_22150 or EGBHEG_23635 | -
Trichloroethanol:NAD+ oxidoreductase | H+ + NADH + Chloral hydrate -> H2O + NAD + Trichloroethanol | cytosol | 1.1.1.1 | EGBHEG_22150 or EGBHEG_23635 | -
alcophosphamide:NAD+ oxidoreductase | H+ + NADH + Aldophosphamide <-> NAD + Alcophosphamide | cytosol | 1.1.1.1 | EGBHEG_22150 or EGBHEG_23635 | -
2-phenyl-1,3-propanediol monocarbamate:NAD+ oxidoreductase | NAD + 2-Phenyl-1,3-propanediol monocarbamate <-> H+ + NADH + 3-Carbamoyl-2-phenylpropionaldehyde | cytosol | 1.1.1.1 | EGBHEG_22150 or EGBHEG_23635 | -
4-hydroxy-5-phenyltetrahydro-1,3-oxazin-2-one:NAD+ oxidoreductase | NAD + 4-Hydroxy-5-phenyltetrahydro-1,3-oxazin-2-one <-> H+ + NADH + 5-Phenyl-1,3-oxazinane-2,4-dione | cytosol | 1.1.1.1 | EGBHEG_22150 or EGBHEG_23635 | -
trans-3-Chloro-2-propene-1-ol:NAD+ oxidoreductase | NAD + trans-3-Chloro-2-propene-1-ol <-> H+ + NADH + 3-Chloroallyl aldehyde | cytosol | 1.1.1.1 | EGBHEG_22150 or EGBHEG_23635 | -
cis-3-Chloro-2-propene-1-ol:NAD+ oxidoreductase | NAD + cis-3-Chloro-2-propene-1-ol <-> H+ + NADH + cis-3-Chloroallyl aldehyde | cytosol | 1.1.1.1 | EGBHEG_22150 or EGBHEG_23635 | -
pyruvate ferredoxin oxidoreductase | H+ + CO2 + Acetyl-CoA + 2 Reducedferredoxin <-> Pyruvate + CoA + 2 Oxidizedferredoxin | cytosol | 1.2.7.1, 1.2.7.2 | EGBHEG_00510 or EGBHEG_09725 or EGBHEG_20805 | -
PDH2 | 2 H+ + Pyruvate + CoA + FMN -> CO2 + Acetyl-CoA + FMNH2 | cytosol | 1.2.7.1, 1.2.7.2 | EGBHEG_00510 or EGBHEG_09725 or EGBHEG_20805 | -
2-oxobutanoate:ferredoxin 2-oxidoreductase (CoA-propionylating) | CoA + 2-Oxobutyrate + 2 Oxidizedferredoxin -> H+ + CO2 + Propionyl-CoA + 2 Reducedferredoxin | cytosol | 1.2.7.1, 1.2.7.2 | EGBHEG_00510 or EGBHEG_09725 or EGBHEG_20805 | -

Genes: EGBHEG_22150, EGBHEG_23635, EGBHEG_13255, EGBHEG_00960, EGBHEG_12345, EGBHEG_00510, EGBHEG_09725, EGBHEG_20805

Subsystem: pyruvate fermentation to ethanol III